Pathway: Valine, leucine and isoleucine biosynthesis - Devosia sp. SD17-2
KEGG pathway devs00290
Organism: Devosia sp. SD17-2 (Prokaryotes > Bacteria > Alphaproteobacteria > Devosia)
Projected from a reference pathway through KEGG orthologs, so not all of it need apply to this organism.
Only part of this genome's gene assignments is listed here.
Class: Metabolism > Amino acid metabolism

## Reactions
* L-Threonine => 2-Oxobutanoate. L-Threonine <=> 2-Oxobutanoate + Ammonia (R00996, EC 4.3.1.19). Catalysed by threonine dehydratase: ilvA (NYQ88_04155).

## Modules complete in this genome
* Isoleucine biosynthesis, threonine => 2-oxobutanoate => isoleucine (M00570)
